Exchange and demand reactions in an organism or community that the file does not name
Subsystem of SRR9205593.asm1 (Gibbons-Lab/2021_microbiome_course_data), a genome-scale metabolic model of an organism or community that the file does not name. It holds 246 reactions.

Boundary reactions, cytosol, leaves the system: P-Cresol; S-Adenosyl-4-methylthio-2-oxobutanoate; Lipoate (protein bound); Siroheme.

Boundary reactions, extracellular space, both ways: (S)-Propane-1,2-diol; 1,4-alpha-D-glucan; 1,5-Diaminopentane; 2,5-diketo-D-gluconate; 2-Aminoethylphosphonate; 2-Dehydro-D-gluconate; N 2 methyl 3 5 dinitrophenyl 4 methyl 3 5 dinitroaniline; 2 methyl butanoic acid; 2 methylpropanoic acid; 2-Phosphoglycolate; N N bis 3 5 dinitrotolyl amine; 3 AMP; 3 CMP; 3-Methylbutanoic acid; 3 methylbutanoic acid; 4-Amino-5-hydroxymethyl-2-methylpyrimidine; 4-Hydroxy-benzyl alcohol; 4-Hydroxyphenylacetate; Trans 4 Hydroxy L proline; 4 Oxopentanoate; 5'-deoxyribose; 5-Methylthio-D-ribose; L-alanine-D-glutamate; L-alanine-L-glutamate; Alpha L Arabinan; L-Cysteate; 3 hydroxyheptanoic acid; 3 Hydroxy 10 phenyldecanoic acid; 3 Hydroxy 7 phenylheptanoic acid; 3 Hydroxy 6 phenylhexanoic acid; 3 Hydroxy 9 phenylnonanoic acid; 3 Hydroxy 8 phenyloctanoic acid; 3 Hydroxy 5 phenylpentanoic acic; 4-aminobenzoate-glutamate; L Arabinitol; Acetaldehyde; N-Acetyl-D-glucosamine; N-Acetylneuraminate; R Acetoin; Acetamide; Adenine; D-Alanine; L-Alanine; D-Alanyl-D-alanine; Alginate 5 units of D mannuronate completelly acetylated; L-Arabinose; Alpha-L-Arabinan (3 subunits); L-Arginine; L-Asparagine; Arsenite; Arsenate; L-Aspartate; Biotin; Butyrate (n-C4:0); Benzoate; Calcium; L-Carnosine; Cellobiose; Choline; Choline sulfate; Citrate; Chloride; Carboxymycobactin T (R=8 carbon, final carbon is carboxyl group); CO2; Carbon monoxide; Coenzyme A; Co2+; L-Carnitine; Cytosine; Copper; Hydrogen cyanide; L-Cysteine; 2,3-dihydroxybenzoate; DAMP; Decanoate (n-C10:0); DCMP; DGMP; DIMP C10H12N4O7P; Deoxyribose; DTMP; DUMP; 1-deoxy-D-xylulose; Enterochelin; Formaldehyde; Fe2+; Iron (Fe3+); Fe(III)dicitrate; 2-3-dihydroxybenzoylserine trimer-Fe-III; Ferrypyoverdine P putida KT2440 specific; Fe-enterobactin; Folate; D-Fructose; L-Fucose; Fumarate; Sn-Glycero-3-phosphocholine; Glycerophosphoglycerol; Glycerophosphoserine; Beta D-Galactose; D-Galactose; D-Galactarate; D-Galactonate; D Galactarate; Galactitol; D-Galacturonate; Glycolaldehyde; D-Glucose; D Gluconate; D-Gluconate; D-Glucuronate; L-Glutamine; L-Glutamate; Beta-1,3/1,4-glucan (Barley, n=4, Glc beta1->3,4 Glc); Beta-1,3/1,4-glucan (Barley, n=6, Glc beta1->3,4 Glc); Glycine; D-Glyceraldehyde; Glycine betaine; Glycerol 3-phosphate; Glycerol; Glycolate; Oxidized glutathione; Reduced glutathione; Guanine; Hydrogen; Hydrogen peroxide; H2O; Hydrogen sulfide; H+; Hydroxylamine; Bicarbonate; L-Histidine; Heptanoate; Hexanoate (n-C6:0); Isobutanol; L-Isoleucine; Indole; Myo-Inositol; Iron bound extracellular staphyloferrin A; Iron bound extracellular staphyloferrin B; Potassium; D-Lactate; L-Lactate; Lactose; L-Leucine; Lipoate; Laminaribiose; L-Lysine; L-Lyxose; M-Xylene; D-Malate; L-Malate.

Boundary reactions, extracellular space, both ways: Maltose; D-Mannose; Mannotetraose; Methanol; D-Methionine; L-Methionine; 1-O-methyl-Beta-D-glucuronate; L methionine R oxide; L Methionine S oxide; Magnesium; Manganese; Molybdate; Methanesulfonate; Nitrogen; Ammonium; Nitrite; Nitrate; Nitric oxide; O2; Octadecenoate (n-C18:1); Octanoate (n-C8:0); Ornithine; Oxalate; P-methyltoluene; Phenylacetaldehyde; Phenylethyl alcohol; Phenethylamine; L-Phenylalanine; 10 Phenyldecanoic acid; 7 Phenylheptanoic acid; 6 Phenylhexanoic acid; Protoheme; 9 Phenylnonanoic acid; 8 Phenyloctanoic acid; 5 phenylvaleric acid; Phosphate; Pimelate; Propanoyl phosphate; Diphosphate; L-Proline; L-Prolinylglycine; Pentanoate; Putrescine; Pyoverdine P putida specific; Raffinose; D-Ribose; Riboflavin C17H20N4O6; L-Rhamnose; Sulfur; Salicylate; Salmochelin-S4; Salmochelin-S4-Fe-III; D-Sorbitol; Selenate; D-Serine; L-Serine; Siroheme; Selenite; Sulfite; Sulfate; Spermidine; Staphyloferrin A; Staphyloferrin B; Succinate; Sucrose; D-tartrate; Taurine; Thiocyanate; Thiamin; L-Threonine; Thymine; 2 4 6 Trinitrotoluene; Toluene; Trehalose; L-Tryptophan; Thiosulfate; L-Tyrosine; Undecaprenyl diphosphate; Undecaprenyl phosphate; UDP-D-glucuronate; Uracil; Urate; Urea; L-Valine; Xanthine; Xanthosine 5'-phosphate; Xylotriose; D-Xylose; Xylan (4 backbone units, 1 glcur side chain); Xylan (8 backbone units, 2 glcur side chain); Xylobiose; Zinc.